One subsystem of filtered-Reactions.tbl (DriesClose/Validation-PaRMMoSaHN), a genome-scale metabolic model of an organism or community that the file does not name: 8 reactions and 4 genes.

1. ATP:NAD+ 2'-phosphotransferase, EC 2.7.1.23
   ATP + NAD => H+ + ADP + NADP  (cytosol)
   Genes: KDHFCO_02020

2. ATP:NADH 2'-phosphotransferase, EC 2.7.1.86, 2.7.1.96
   ATP + NADH => H+ + ADP + NADPH  (cytosol)
   Genes: KDHFCO_02020

3. NADH:ubiquinone oxidoreductase, EC 7.1.1.2, 1.6.5.3
   H+ + NADH + Q => NAD + QH2  (cytosol)
   Genes: KDHFCO_01890 or KDHFCO_09010 or KDHFCO_09015

4. NAD kinase (GTP), EC 2.7.1.23
   NAD + GTP => H+ + NADP + GDP  (cytosol)
   Genes: KDHFCO_02020

5. NAD kinase (dATP), EC 2.7.1.23
   NAD + dATP => H+ + NADP + dADP  (cytosol)
   Genes: KDHFCO_02020

6. NAD kinase (dGTP), EC 2.7.1.23
   NAD + dGTP => H+ + NADP + dGDP  (cytosol)
   Genes: KDHFCO_02020

7. NAD kinase (dCTP), EC 2.7.1.23
   NAD + dCTP => H+ + NADP + dCDP  (cytosol)
   Genes: KDHFCO_02020

8. NAD kinase (dTTP), EC 2.7.1.23
   NAD + TTP => H+ + NADP + dTDP  (cytosol)
   Genes: KDHFCO_02020

Subsystem: mitochondrial NADPH production (yeast)